A KEGG organism pathway
Organism: Rhizoctonia solani (Eukaryotes > Fungi > Basidiomycetes > Agaricomycetes)
Genes are placed on KEGG's reference pathway by orthology. The organism may not use every step.
Only part of this genome's gene assignments is listed here. (part 6 of 8)

## Further reactions
2-Methylpropanoyl-CoA <=> 2-Methylprop-2-enoyl-CoA. 2-Methylpropanoyl-CoA + Acceptor <=> 2-Methylprop-2-enoyl-CoA + Reduced acceptor (R02661, EC 1.3.8.5, 1.3.8.7). Catalysed by acyl-CoA dehydrogenase: RhiXN_00298, RhiXN_02369; short-chain 2-methylacyl-CoA dehydrogenase: RhiXN_03852.
2-Methylprop-2-enoyl-CoA <=> (S)-3-Hydroxyisobutyryl-CoA. 2-Methylprop-2-enoyl-CoA + H2O <=> (S)-3-Hydroxyisobutyryl-CoA (R04224, EC 4.2.1.17). Catalysed by enoyl-CoA hydratase: RhiXN_00260, RhiXN_06464.
(S)-3-Hydroxyisobutyryl-CoA <=> (S)-3-Hydroxyisobutyrate. (S)-3-Hydroxyisobutyryl-CoA + H2O <=> CoA + (S)-3-Hydroxyisobutyrate (R05064, EC 3.1.2.4). Catalysed by 3-hydroxyisobutyryl-CoA hydrolase: RhiXN_04476.
(S)-3-Hydroxyisobutyrate <=> (S)-Methylmalonate semialdehyde. (S)-3-Hydroxyisobutyrate + NAD+ <=> (S)-Methylmalonate semialdehyde + NADH + H+ (R05066, EC 1.1.1.31). Catalysed by 3-hydroxyisobutyrate dehydrogenase: RhiXN_02580.
(S)-Methylmalonate semialdehyde <=> Propanoyl-CoA. (S)-Methylmalonate semialdehyde + CoA + NAD+ <=> Propanoyl-CoA + CO2 + NADH + H+ (R00935, EC 1.2.1.27). Catalysed by malonate-semialdehyde dehydrogenase (acetylating) / methylmalonate-semialdehyde dehydrogenase: RhiXN_11961.
(S)-Methylmalonate semialdehyde <=> Methylmalonate. (S)-Methylmalonate semialdehyde + NAD+ + H2O <=> Methylmalonate + NADH + H+ (R03869, EC 1.2.1.3). Catalysed by aldehyde dehydrogenase (NAD+): RhiXN_00610, RhiXN_00630, RhiXN_01195, RhiXN_01196; aldehyde dehydrogenase family 7 member A1: RhiXN_11030.
2-Methylpropanoyl-CoA <=> [Dihydrolipoyllysine-residue (2-methylpropanoyl)transferase] S-(2-methylpropanoyl)dihydrolipoyllysine. 2-Methylpropanoyl-CoA + Enzyme N6-(dihydrolipoyl)lysine <=> CoA + [Dihydrolipoyllysine-residue (2-methylpropanoyl)transferase] S-(2-methylpropanoyl)dihydrolipoyllysine (R02662, EC 2.3.1.168). Catalysed by 2-oxoisovalerate dehydrogenase E2 component (dihydrolipoyl transacylase): RhiXN_01115.
Phosphatidylcholine <=> Phosphatidate. Phosphatidylcholine + H2O <=> Phosphatidate + Choline (R01310, EC 3.1.4.4). Catalysed by phospholipase D1/2: RhiXN_01955, RhiXN_03557, RhiXN_07849.
Phenylpyruvate <=> 2-Hydroxy-3-phenylpropenoate (R01378, EC 5.3.2.1). Catalysed by phenylpyruvate tautomerase: RhiXN_01503.
2-Phenylacetamide <=> Phenylacetic acid. 2-Phenylacetamide + H2O <=> Phenylacetic acid + Ammonia (R02540, EC 3.5.1.4). Catalysed by amidase: RhiXN_06011, RhiXN_06013, RhiXN_07738, RhiXN_07760, RhiXN_07764, RhiXN_08908, RhiXN_09730, RhiXN_11711.
3-Fumarylpyruvate <=> Fumarate + Pyruvate. 3-Fumarylpyruvate + H2O <=> Fumarate + Pyruvate (R01085, EC 3.7.1.5). Catalysed by acylpyruvate hydrolase: RhiXN_04126.
L-Phenylalanine <=> Phenethylamine. L-Phenylalanine <=> Phenethylamine + CO2 (R00699, EC 4.1.1.28). Catalysed by aromatic-L-amino-acid/L-tryptophan decarboxylase: RhiXN_06295.
L-Tyrosine + 3,4-Dihydroxy-L-phenylalanine <=> Dopaquinone. 3,4-Dihydroxy-L-phenylalanine + L-Tyrosine + Oxygen <=> Dopaquinone + 3,4-Dihydroxy-L-phenylalanine + H2O (R02078, EC 1.14.18.1). Catalysed by tyrosinase: RhiXN_01179, RhiXN_01663, RhiXN_02269, RhiXN_02296, RhiXN_02337, RhiXN_05404, RhiXN_05782, RhiXN_06103, RhiXN_07540, RhiXN_07541, RhiXN_07864, RhiXN_09964, RhiXN_09966, RhiXN_09976, RhiXN_10066, RhiXN_10070, RhiXN_10078, RhiXN_11415, RhiXN_11533, RhiXN_11534, RhiXN_12287.
3-(4-Hydroxyphenyl)pyruvate <=> 2-Hydroxy-3-(4-hydroxyphenyl)propenoate (R03342, EC 5.3.2.1). Catalysed by phenylpyruvate tautomerase: RhiXN_01503.
Mandelonitrile <=> Prunasin. Prunasin + H2O <=> Mandelonitrile + D-Glucose (R02558, EC 3.2.1.21). Catalysed by beta-glucosidase: RhiXN_10371, RhiXN_11105; beta-glucosidase: RhiXN_00975, RhiXN_01632, RhiXN_02019, RhiXN_04159, RhiXN_04601, RhiXN_05783, RhiXN_05784, RhiXN_05785, RhiXN_09433, RhiXN_09927, RhiXN_12174, RhiXN_12202.
Prunasin <=> Amygdalin. Prunasin + D-Glucose <=> Amygdalin + H2O (R02985, EC 3.2.1.21). Catalysed by beta-glucosidase: RhiXN_10371, RhiXN_11105; beta-glucosidase: RhiXN_00975, RhiXN_01632, RhiXN_02019, RhiXN_04159, RhiXN_04601, RhiXN_05783, RhiXN_05784, RhiXN_05785, RhiXN_09433, RhiXN_09927, RhiXN_12174, RhiXN_12202.
Quercetin <=> Isoquercitrin. Isoquercitrin + H2O <=> Quercetin + beta-D-Glucose (R13065, EC 3.2.1.21). Catalysed by beta-glucosidase: RhiXN_00975, RhiXN_01632, RhiXN_02019, RhiXN_04159, RhiXN_04601, RhiXN_05783, RhiXN_05784, RhiXN_05785, RhiXN_09433, RhiXN_09927, RhiXN_12174, RhiXN_12202.
D-Ribulose 5-phosphate <=> D-Ribulose. ATP + D-Ribulose <=> ADP + D-Ribulose 5-phosphate (R01526, EC 2.7.1.47). Catalysed by D-ribulokinase: RhiXN_10586.
GMP <=> GDP. GDP + H2O <=> GMP + Orthophosphate (R00328, EC 3.6.1.5). Catalysed by Golgi apyrase: RhiXN_04466.
GDP <=> GTP. GTP + H2O <=> GDP + Orthophosphate (R00335, EC 3.6.1.5). Catalysed by Golgi apyrase: RhiXN_04466.
Guanosine 3'-diphosphate 5'-triphosphate <=> Guanosine 3',5'-bis(diphosphate). Guanosine 3'-diphosphate 5'-triphosphate + H2O <=> Guanosine 3',5'-bis(diphosphate) + Orthophosphate (R03409, EC 3.6.1.11). Catalysed by exopolyphosphatase: RhiXN_02114, RhiXN_11026.
GDP <=> GTP. GTP + Pyruvate <=> GDP + Phosphoenolpyruvate (R00430, EC 2.7.1.40). Catalysed by pyruvate kinase: RhiXN_00816.
GTP <=> 3',5'-Cyclic GMP. GTP <=> 3',5'-Cyclic GMP + Diphosphate (R00434, EC 4.6.1.1). Catalysed by adenylate cyclase: RhiXN_06786.
Xanthosine 5'-phosphate <=> Xanthosine. Xanthosine 5'-phosphate + H2O <=> Xanthosine + Orthophosphate (R02719, EC 3.1.3.5). Catalysed by 5'-nucleotidase: RhiXN_02868.
Xanthosine <=> Xanthine. Xanthosine + Orthophosphate <=> Xanthine + alpha-D-Ribose 1-phosphate (R02297, EC 2.4.2.1). Catalysed by purine-nucleoside phosphorylase: RhiXN_06661.
Deoxyguanosine <=> dGMP. dGMP + H2O <=> Deoxyguanosine + Orthophosphate (R01968, EC 3.1.3.5, 3.1.3.89). Catalysed by 5'-nucleotidase: RhiXN_02868; 5'-deoxynucleotidase: RhiXN_05053.
Deoxyguanosine <=> Guanine. Deoxyguanosine + Orthophosphate <=> Guanine + 2-Deoxy-D-ribose 1-phosphate (R01969, EC 2.4.2.1). Catalysed by purine-nucleoside phosphorylase: RhiXN_06661.
Dihydrofolate <=> Folate. Dihydrofolate + NAD+ <=> Folate + NADH + H+ (R02235, EC 1.5.1.3). Catalysed by dihydrofolate reductase: RhiXN_00818.
Folate <=> Tetrahydrofolate. Tetrahydrofolate + 2 NAD+ <=> Folate + 2 NADH + 2 H+ (R00937, EC 1.5.1.3). Catalysed by dihydrofolate reductase: RhiXN_00818.
5,10-Methylenetetrahydrofolate <=> 5-Methyltetrahydrofolate. 5-Methyltetrahydrofolate + NADP+ <=> 5,10-Methylenetetrahydrofolate + NADPH + H+ (R01224, EC 1.5.1.53). Catalysed by methylenetetrahydrofolate reductase (NADPH): RhiXN_02363, RhiXN_05214.
Folinic acid <=> 5,10-Methenyltetrahydrofolate. ATP + Folinic acid + H+ <=> ADP + Orthophosphate + 5,10-Methenyltetrahydrofolate (R02301, EC 6.3.3.2). Catalysed by 5-formyltetrahydrofolate cyclo-ligase: RhiXN_00471.
Tetrahydrofolate <=> 10-Formyltetrahydrofolate. L-Methionyl-tRNA + 10-Formyltetrahydrofolate <=> Tetrahydrofolate + N-Formylmethionyl-tRNA (R03940, EC 2.1.2.9). Catalysed by methionyl-tRNA formyltransferase: RhiXN_00836.
Tetrahydrofolate <=> 5,10-Methenyltetrahydrofolate. 5'-Phosphoribosylglycinamide + 5,10-Methenyltetrahydrofolate + H2O <=> 5'-Phosphoribosyl-N-formylglycinamide + Tetrahydrofolate (R04326, EC 2.1.2.2). Catalysed by phosphoribosylglycinamide formyltransferase: RhiXN_06401.
Folate <=> Tetrahydrofolate. Tetrahydrofolate + 2 NADP+ <=> Folate + 2 NADPH + 2 H+ (R00940, EC 1.5.1.3). Catalysed by dihydrofolate reductase: RhiXN_00818.
Dihydrofolate <=> Folate. Dihydrofolate + NADP+ <=> Folate + NADPH + H+ (R02236, EC 1.5.1.3). Catalysed by dihydrofolate reductase: RhiXN_00818.
Thiosulfate <=> Sulfite. Thiosulfate + Cyanide ion <=> Sulfite + Thiocyanate (R01931, EC 2.8.1.1). Catalysed by thiosulfate/3-mercaptopyruvate sulfurtransferase: RhiXN_01045.
Sulfate <=> Adenylyl sulfate. ADP + Sulfate <=> Orthophosphate + Adenylyl sulfate (R00530, EC 2.7.7.5). Catalysed by sulfate adenylyltransferase (ADP) / ATP adenylyltransferase: RhiXN_10293.
Adenylyl sulfate <=> P1,P4-Bis(5'-adenosyl)tetraphosphate. Adenylyl sulfate + ATP <=> Sulfate + P1,P4-Bis(5'-adenosyl)tetraphosphate (R01618, EC 2.7.7.53). Catalysed by sulfate adenylyltransferase (ADP) / ATP adenylyltransferase: RhiXN_10293.
ADP <=> AMP. ADP + H2O <=> AMP + Orthophosphate (R00122, EC 3.6.1.5). Catalysed by Golgi apyrase: RhiXN_04466.
AMP <=> Adenosine. ATP + Adenosine <=> ADP + AMP (R00185, EC 2.7.1.20). Catalysed by adenosine kinase: RhiXN_10399.
Adenosine <=> Adenine. Adenosine + Orthophosphate <=> Adenine + alpha-D-Ribose 1-phosphate (R01561, EC 2.4.2.1). Catalysed by purine-nucleoside phosphorylase: RhiXN_06661.
AMP <=> Adenine. AMP + Diphosphate <=> Adenine + 5-Phospho-alpha-D-ribose 1-diphosphate (R00190, EC 2.4.2.7). Catalysed by adenine phosphoribosyltransferase: RhiXN_00862.
P1,P4-Bis(5'-adenosyl)tetraphosphate <=> ADP. ADP + ATP <=> Orthophosphate + P1,P4-Bis(5'-adenosyl)tetraphosphate (R00126, EC 2.7.7.53). Catalysed by sulfate adenylyltransferase (ADP) / ATP adenylyltransferase: RhiXN_10293.
ATP <=> 3',5'-Cyclic AMP. ATP <=> 3',5'-Cyclic AMP + Diphosphate (R00089, EC 4.6.1.1). Catalysed by adenylate cyclase: RhiXN_06786.
dATP <=> dADP. dATP + Pyruvate <=> dADP + Phosphoenolpyruvate (R01138, EC 2.7.1.40). Catalysed by pyruvate kinase: RhiXN_00816.
dADP <=> dAMP. ATP + dAMP <=> ADP + dADP (R01547, EC 2.7.4.3). Catalysed by adenylate kinase: RhiXN_01352; adenylate kinase: RhiXN_00359.
dAMP <=> Deoxyadenosine. dAMP + H2O <=> Deoxyadenosine + Orthophosphate (R02088, EC 3.1.3.5, 3.1.3.89). Catalysed by 5'-nucleotidase: RhiXN_02868; 5'-deoxynucleotidase: RhiXN_05053.
Deoxyadenosine <=> Deoxyinosine. Deoxyadenosine + H2O <=> Deoxyinosine + Ammonia (R02556, EC 3.5.4.4). Catalysed by adenosine deaminase CECR1: RhiXN_08934, RhiXN_08936, RhiXN_08939, RhiXN_08940.
Deoxyadenosine <=> Adenine. Deoxyadenosine + Orthophosphate <=> Adenine + 2-Deoxy-D-ribose 1-phosphate (R02557, EC 2.4.2.1). Catalysed by purine-nucleoside phosphorylase: RhiXN_06661.
Hydrogen sulfide <=> S-Sulfanylglutathione. Hydrogen sulfide + Glutathione + Quinone <=> S-Sulfanylglutathione + Hydroquinone (R11929, EC 1.8.5.8). Catalysed by eukaryotic sulfide quinone oxidoreductase: RhiXN_01798.
L-Methionine <=> L-Methionine S-oxide. L-Methionine + Thioredoxin disulfide + H2O <=> L-Methionine S-oxide + Thioredoxin (R02025, EC 1.8.4.14). Catalysed by L-methionine (R)-S-oxide reductase: RhiXN_03644.
1-(5'-Phosphoribosyl)-5-amino-4-imidazolecarboxamide <=> 5-Amino-4-imidazolecarboxyamide. 1-(5'-Phosphoribosyl)-5-amino-4-imidazolecarboxamide + Diphosphate <=> 5-Amino-4-imidazolecarboxyamide + 5-Phospho-alpha-D-ribose 1-diphosphate (R04378, EC 2.4.2.7). Catalysed by adenine phosphoribosyltransferase: RhiXN_00862.
Hypoxanthine <=> Deoxyinosine. Deoxyinosine + Orthophosphate <=> Hypoxanthine + 2-Deoxy-D-ribose 1-phosphate (R02748, EC 2.4.2.1). Catalysed by purine-nucleoside phosphorylase: RhiXN_06661.
Dimethylallyl diphosphate <=> tRNA containing 6-isopentenyladenosine. Dimethylallyl diphosphate + tRNA adenine <=> Diphosphate + tRNA containing 6-isopentenyladenosine (R01122, EC 2.5.1.75). Catalysed by tRNA dimethylallyltransferase: RhiXN_01940.
3-Methyl-2-oxobutanoic acid <=> [Dihydrolipoyllysine-residue (2-methylpropanoyl)transferase] S-(2-methylpropanoyl)dihydrolipoyllysine. 3-Methyl-2-oxobutanoic acid + Enzyme N6-(lipoyl)lysine <=> [Dihydrolipoyllysine-residue (2-methylpropanoyl)transferase] S-(2-methylpropanoyl)dihydrolipoyllysine + CO2 (R01701, EC 1.2.4.4). Catalysed by 2-oxoisovalerate dehydrogenase E1 component subunit alpha: RhiXN_01954; 2-oxoisovalerate dehydrogenase E1 component subunit beta: RhiXN_01575.
2-Oxobutanoate <=> 2-(alpha-Hydroxypropyl)thiamine diphosphate. 2-Oxobutanoate + Thiamin diphosphate <=> 2-(alpha-Hydroxypropyl)thiamine diphosphate + CO2 (R10996, EC 1.2.4.4). Catalysed by 2-oxoisovalerate dehydrogenase E1 component subunit alpha: RhiXN_01954; 2-oxoisovalerate dehydrogenase E1 component subunit beta: RhiXN_01575.
2-(alpha-Hydroxypropyl)thiamine diphosphate <=> Enzyme N6-(S-propyldihydrolipoyl)lysine. 2-(alpha-Hydroxypropyl)thiamine diphosphate + Enzyme N6-(lipoyl)lysine <=> Enzyme N6-(S-propyldihydrolipoyl)lysine + Thiamin diphosphate (R10997, EC 1.2.4.4). Catalysed by 2-oxoisovalerate dehydrogenase E1 component subunit alpha: RhiXN_01954; 2-oxoisovalerate dehydrogenase E1 component subunit beta: RhiXN_01575.
(S)-3-Methyl-2-oxopentanoic acid <=> [Dihydrolipoyllysine-residue (2-methylpropanoyl)transferase] S-(2-methylbutanoyl)dihydrolipoyllysine. (S)-3-Methyl-2-oxopentanoic acid + Enzyme N6-(lipoyl)lysine <=> [Dihydrolipoyllysine-residue (2-methylpropanoyl)transferase] S-(2-methylbutanoyl)dihydrolipoyllysine + CO2 (R04225, EC 1.2.4.4). Catalysed by 2-oxoisovalerate dehydrogenase E1 component subunit alpha: RhiXN_01954; 2-oxoisovalerate dehydrogenase E1 component subunit beta: RhiXN_01575.
(S)-2-Methylbutanoyl-CoA <=> [Dihydrolipoyllysine-residue (2-methylpropanoyl)transferase] S-(2-methylbutanoyl)dihydrolipoyllysine. (S)-2-Methylbutanoyl-CoA + Enzyme N6-(dihydrolipoyl)lysine <=> CoA + [Dihydrolipoyllysine-residue (2-methylpropanoyl)transferase] S-(2-methylbutanoyl)dihydrolipoyllysine (R03174, EC 2.3.1.168). Catalysed by 2-oxoisovalerate dehydrogenase E2 component (dihydrolipoyl transacylase): RhiXN_01115.
D-Fructose <=> D-Fructose 6-phosphate. ATP + D-Fructose <=> ADP + D-Fructose 6-phosphate (R00760, EC 2.7.1.1). Catalysed by hexokinase: RhiXN_00609.
D-Fructose 1-phosphate <=> Glycerone phosphate. D-Fructose 1-phosphate <=> Glycerone phosphate + D-Glyceraldehyde (R02568, EC 4.1.2.13). Catalysed by fructose-bisphosphate aldolase, class II: RhiXN_00477.
alpha-D-Glucose <=> beta-D-Glucose (R01602, EC 5.1.3.3). Catalysed by aldose 1-epimerase: RhiXN_01110, RhiXN_01121, RhiXN_02625.
beta-D-Glucose <=> beta-D-Glucose 6-phosphate. ATP + beta-D-Glucose <=> ADP + beta-D-Glucose 6-phosphate (R01600, EC 2.7.1.1). Catalysed by hexokinase: RhiXN_00609.
alpha-D-Glucose <=> Dextrin. Dextrin + H2O <=> D-Glucose + Dextrin (R01791, EC 3.2.1.3). Catalysed by glucoamylase: RhiXN_03133, RhiXN_08029, RhiXN_08281.
CMP <=> Cytidine. CMP + H2O <=> Cytidine + Orthophosphate (R00511, EC 3.1.3.5). Catalysed by 5'-nucleotidase: RhiXN_02868.
Cytidine <=> Uridine. Cytidine + H2O <=> Uridine + Ammonia (R01878, EC 3.5.4.5). Catalysed by cytidine deaminase: RhiXN_04813.
Uracil <=> Pseudouridine 5'-phosphate. Uracil + D-Ribose 5-phosphate <=> Pseudouridine 5'-phosphate + H2O (R01055, EC 4.2.1.70). Catalysed by pseudouridylate synthase / pseudouridine kinase: RhiXN_00874.
CMP <=> Cytidine. ATP + Cytidine <=> ADP + CMP (R00513, EC 2.7.1.48). Catalysed by uridine kinase: RhiXN_02992.
CMP <=> Cytidine. UTP + Cytidine <=> UDP + CMP (R00516). Catalysed by uridine kinase: RhiXN_02992.
CMP <=> Cytidine. GTP + Cytidine <=> GDP + CMP (R00517, EC 2.7.1.48). Catalysed by uridine kinase: RhiXN_02992.
CMP <=> Cytidine. dATP + Cytidine <=> dADP + CMP (R01548). Catalysed by uridine kinase: RhiXN_02992.
CMP <=> Cytidine. dGTP + Cytidine <=> dGDP + CMP (R02091). Catalysed by uridine kinase: RhiXN_02992.
CMP <=> Cytidine. dCTP + Cytidine <=> dCDP + CMP (R02371). Catalysed by uridine kinase: RhiXN_02992.
CMP <=> Cytidine. dUTP + Cytidine <=> dUDP + CMP (R02372). Catalysed by uridine kinase: RhiXN_02992.
CTP <=> CDP. CTP + H2O <=> CDP + Orthophosphate (R00569, EC 3.6.1.5). Catalysed by Golgi apyrase: RhiXN_04466.
CDP <=> CMP. ATP + CMP <=> ADP + CDP (R00512, EC 2.7.4.14). Catalysed by UMP-CMP kinase: RhiXN_02278.
CDP <=> CMP. CDP + H2O <=> CMP + Orthophosphate (R00514, EC 3.6.1.5). Catalysed by Golgi apyrase: RhiXN_04466.
UTP <=> UDP. UTP + H2O <=> UDP + Orthophosphate (R00159, EC 3.6.1.5). Catalysed by Golgi apyrase: RhiXN_04466.
dUDP <=> dUMP. ATP + dUMP <=> ADP + dUDP (R02098, EC 2.7.4.9). Catalysed by dTMP kinase: RhiXN_05137.
D-Proline <=> 1-Pyrroline-2-carboxylate. D-Proline + Oxygen <=> 1-Pyrroline-2-carboxylate + Hydrogen peroxide (R02894, EC 1.4.3.3). Catalysed by D-amino-acid oxidase: RhiXN_08683.
Cadaverine <=> 5-Aminopentanal. Cadaverine + H2O + Oxygen <=> 5-Aminopentanal + Ammonia + Hydrogen peroxide (R06740, EC 1.4.3.21). Catalysed by primary-amine oxidase: RhiXN_02589.
(S)-2,3,4,5-Tetrahydropyridine-2-carboxylate <=> L-Pipecolate. L-Pipecolate + Oxygen <=> (S)-2,3,4,5-Tetrahydropyridine-2-carboxylate + Hydrogen peroxide (R02204, EC 1.5.3.7). Catalysed by sarcosine oxidase / L-pipecolate oxidase: RhiXN_07258.
D-Serine <=> Pyruvate. D-Serine <=> Pyruvate + Ammonia (R00221, EC 4.3.1.18). Catalysed by D-serine ammonia-lyase: RhiXN_03247.
L-Serine <=> Dehydroalanine. L-Serine <=> Dehydroalanine + H2O (R00590, EC 4.3.1.17). Catalysed by L-serine/L-threonine ammonia-lyase: RhiXN_02659.
L-Serine <=> L-Cysteine. L-Serine + Hydrogen sulfide <=> L-Cysteine + H2O (R00891, EC 4.2.1.22). Catalysed by cystathionine beta-synthase: RhiXN_08483.
L-Serine <=> 5,10-Methylenetetrahydromethanopterin. L-Serine + 5,6,7,8-Tetrahydromethanopterin <=> 5,10-Methylenetetrahydromethanopterin + Glycine + H2O (R09099, EC 2.1.2.1). Catalysed by glycine hydroxymethyltransferase: RhiXN_08575.
UDP-N-acetyl-alpha-D-glucosamine <=> Chitin. UDP-N-acetyl-alpha-D-glucosamine + Chitin <=> UDP + Chitin (R02335, EC 2.4.1.16). Catalysed by chitin synthase: RhiXN_00234, RhiXN_04571, RhiXN_06309, RhiXN_06355, RhiXN_08876, RhiXN_09698, RhiXN_10879, RhiXN_11840.
Chitin <=> N-Acetyl-D-glucosamine. Chitin + H2O <=> N-Acetyl-D-glucosamine + Chitin (R01206, EC 3.2.1.14). Catalysed by chitinase: RhiXN_06922, RhiXN_07253, RhiXN_07254.
Chitin <=> Chitosan. Chitin + n H2O <=> Chitosan + n Acetate (R02333, EC 3.5.1.41). Catalysed by chitin deacetylase: RhiXN_03892, RhiXN_06157.
Chitin <=> Chitobiose. Chitin + H2O <=> Chitobiose + Chitin (R02334, EC 3.2.1.14). Catalysed by chitinase: RhiXN_06922, RhiXN_07253, RhiXN_07254.
Chitobiose <=> N-Acetyl-D-glucosamine. Chitobiose + H2O <=> 2 N-Acetyl-D-glucosamine (R00022, EC 3.2.1.52). Catalysed by hexosaminidase: RhiXN_09140.
Uroporphyrinogen I <=> Coproporphyrinogen I. Uroporphyrinogen I <=> Coproporphyrinogen I + 4 CO2 (R04972, EC 4.1.1.37). Catalysed by uroporphyrinogen decarboxylase: RhiXN_03750.
Heme <=> Cytochrome c. Cytochrome c <=> Apocytochrome c + Heme (R02480, EC 4.4.1.17). Catalysed by cytochrome c heme-lyase: RhiXN_05149.
Heme <=> Heme O. Heme + H2O + trans,trans-Farnesyl diphosphate <=> Heme O + Diphosphate (R07411, EC 2.5.1.141). Catalysed by heme o synthase: RhiXN_03317.
Heme O <=> Heme A. Heme O + H2O + 2 Acceptor <=> Heme A + 2 Reduced acceptor (R07412, EC 1.17.99.9). Catalysed by heme a synthase: RhiXN_00598.
Heme <=> Biliverdin. Heme + 6 Reduced ferredoxin + 3 Oxygen + 6 H+ <=> Biliverdin + Fe2+ + CO + 6 Oxidized ferredoxin + 3 H2O (R11579, EC 1.14.15.20). Catalysed by heme oxygenase (biliverdin-producing, ferredoxin): RhiXN_09087, RhiXN_09094.
alpha-D-Ribose 1-phosphate <=> D-Ribose 5-phosphate (R01057, EC 5.4.2.2). Catalysed by phosphoglucomutase: RhiXN_05683.
UMP <=> Uridine. UMP + H2O <=> Uridine + Orthophosphate (R00963, EC 3.1.3.5). Catalysed by 5'-nucleotidase: RhiXN_02868.
UMP <=> Uracil. UMP + Diphosphate <=> Uracil + 5-Phospho-alpha-D-ribose 1-diphosphate (R00966, EC 2.4.2.9). Catalysed by uracil phosphoribosyltransferase: RhiXN_00759, RhiXN_03845.
UMP <=> Uridine. UTP + Uridine <=> UDP + UMP (R00967). Catalysed by uridine kinase: RhiXN_02992.
UMP <=> Uridine. GTP + Uridine <=> GDP + UMP (R00968, EC 2.7.1.48). Catalysed by uridine kinase: RhiXN_02992.
UMP <=> Uridine. ITP + Uridine <=> IDP + UMP (R00970). Catalysed by uridine kinase: RhiXN_02992.
UMP <=> Uridine. dGTP + Uridine <=> dGDP + UMP (R01880). Catalysed by uridine kinase: RhiXN_02992.
UMP <=> Uridine. dTTP + Uridine <=> dTDP + UMP (R02097). Catalysed by uridine kinase: RhiXN_02992.
UMP <=> Uridine. dCTP + Uridine <=> dCDP + UMP (R02327). Catalysed by uridine kinase: RhiXN_02992.
UMP <=> Uridine. dUTP + Uridine <=> dUDP + UMP (R02332). Catalysed by uridine kinase: RhiXN_02992.
Riboflavin <=> FMN. FMN + H2O <=> Riboflavin + Orthophosphate (R00548, EC 3.1.3.2). Catalysed by acid phosphatase: RhiXN_05097, RhiXN_08353, RhiXN_11209; low molecular weight phosphotyrosine protein phosphatase: RhiXN_01860.
Thiamin diphosphate <=> Thiamin triphosphate. Thiamin diphosphate + ADP <=> Thiamin triphosphate + AMP (R11319, EC 2.7.4.3). Catalysed by adenylate kinase: RhiXN_01352.
1-Phosphatidyl-D-myo-inositol <=> Inositol 1-phosphate. 1-Phosphatidyl-D-myo-inositol + H2O <=> Inositol 1-phosphate + 1,2-Diacyl-sn-glycerol (R03332, EC 3.1.4.11). Catalysed by phosphatidylinositol phospholipase C, delta: RhiXN_11164.
Inositol 1-phosphate <=> myo-Inositol. Inositol 1-phosphate + H2O <=> myo-Inositol + Orthophosphate (R01185, EC 3.1.3.25). Catalysed by myo-inositol-1(or 4)-monophosphatase: RhiXN_09815.
myo-Inositol + CDP-diacylglycerol <=> 1-Phosphatidyl-D-myo-inositol. CDP-diacylglycerol + myo-Inositol <=> CMP + 1-Phosphatidyl-D-myo-inositol (R01802, EC 2.7.8.11). Catalysed by CDP-diacylglycerol--inositol 3-phosphatidyltransferase: RhiXN_02060.
1-Phosphatidyl-D-myo-inositol <=> 1-Phosphatidyl-1D-myo-inositol 3-phosphate. ATP + 1-Phosphatidyl-D-myo-inositol <=> ADP + 1-Phosphatidyl-1D-myo-inositol 3-phosphate (R03362, EC 2.7.1.137). Catalysed by phosphatidylinositol 3-kinase: RhiXN_02984.
1-Phosphatidyl-D-myo-inositol <=> 1-Phosphatidyl-1D-myo-inositol 3-phosphate. 1-Phosphatidyl-1D-myo-inositol 3-phosphate + H2O <=> 1-Phosphatidyl-D-myo-inositol + Orthophosphate (R03363, EC 3.1.3.67). Catalysed by phosphatidylinositol-3,4,5-trisphosphate 3-phosphatase and dual-specificity protein phosphatase PTEN: RhiXN_08381.
1-Phosphatidyl-D-myo-inositol <=> 1-Phosphatidyl-1D-myo-inositol 4-phosphate. 1-Phosphatidyl-1D-myo-inositol 4-phosphate + H2O <=> 1-Phosphatidyl-D-myo-inositol + Orthophosphate (R11680, EC 3.1.3.-). Catalysed by phosphatidylinositol 4-phosphatase: RhiXN_06798.
1-Phosphatidyl-1D-myo-inositol 4-phosphate <=> 1-Phosphatidyl-D-myo-inositol 4,5-bisphosphate. 1-Phosphatidyl-D-myo-inositol 4,5-bisphosphate + H2O <=> 1-Phosphatidyl-1D-myo-inositol 4-phosphate + Orthophosphate (R04404, EC 3.1.3.36). Catalysed by inositol polyphosphate 5-phosphatase INPP5B/F: RhiXN_10403; synaptojanin: RhiXN_04236.
(GlcN)1 (Ino(acyl)-P)1 (Man)4 (EtN)1 (P)1 <=> (GlcN)1 (Ino(acyl)-P)1 (Man)4 (EtN)2 (P)2. Phosphatidylethanolamine + G00140 <=> 1,2-Diacyl-sn-glycerol + G00141 (R05923, EC 2.7.-.-). Catalysed by GPI ethanolamine phosphate transferase 2/3 subunit F: RhiXN_10970.
(GlcN)1 (Ino(acyl)-P)1 (Man)4 (EtN)2 (P)2 <=> (GlcN)1 (Ino(acyl)-P)1 (Man)4 (EtN)3 (P)3. Phosphatidylethanolamine + G00141 <=> 1,2-Diacyl-sn-glycerol + G00151 (R05924, EC 2.7.-.-). Catalysed by GPI ethanolamine phosphate transferase 2/3 subunit F: RhiXN_10970.
Menaquinone <=> Menaquinol. Menaquinone + H+ + NADH <=> Menaquinol + NAD+ (R02964, EC 1.6.5.2). Catalysed by NAD(P)H dehydrogenase (quinone): RhiXN_00624, RhiXN_00752, RhiXN_01477.
4-Hydroxybenzoate <=> Benzoate. Benzoate + [Reduced NADPH---hemoprotein reductase] + Oxygen <=> 4-Hydroxybenzoate + [Oxidized NADPH---hemoprotein reductase] + H2O (R01295, EC 1.14.14.92). Catalysed by benzoate 4-monooxygenase: RhiXN_03253, RhiXN_03298, RhiXN_03413, RhiXN_03564, RhiXN_04223, RhiXN_05777, RhiXN_05964, RhiXN_06181, RhiXN_06183, RhiXN_06539, RhiXN_06976, RhiXN_07022, RhiXN_07035, RhiXN_08403, RhiXN_09640, RhiXN_10260, RhiXN_10275, RhiXN_10307, RhiXN_10308, RhiXN_10500, RhiXN_10516, RhiXN_10563, RhiXN_11738, RhiXN_12204.
2-Polyprenyl-6-methoxyphenol <=> 2-Polyprenyl-6-methoxy-1,4-benzoquinone. 2-Polyprenyl-6-methoxyphenol + Oxygen <=> 2-Polyprenyl-6-methoxy-1,4-benzoquinone + H2O (R08773, EC 1.14.13.-). Catalysed by 4-hydroxy-3-polyprenylbenzoate 5-hydroxylase / 2-methoxy-6-polyprenylphenol 4-hydroxylase: RhiXN_05166.
L-Homocysteine <=> L-Methionine. S-Methyl-L-methionine + L-Homocysteine <=> 2 L-Methionine (R11063, EC 2.1.1.10). Catalysed by homocysteine S-methyltransferase: RhiXN_06585.
Sucrose <=> D-Glucose + D-Fructose. Sucrose + H2O <=> D-Fructose + D-Glucose (R00801, EC 3.2.1.20, 3.2.1.26). Catalysed by alpha-glucosidase: RhiXN_01185, RhiXN_09077, RhiXN_09096; beta-fructofuranosidase: RhiXN_04776.
alpha,alpha-Trehalose <=> D-Glucose. alpha,alpha-Trehalose + H2O <=> 2 D-Glucose (R00010, EC 3.2.1.28). Catalysed by alpha,alpha-trehalase: RhiXN_02560, RhiXN_09010.
UDP-glucose <=> alpha,alpha'-Trehalose 6-phosphate. UDP-glucose + alpha-D-Glucose 6-phosphate <=> UDP + alpha,alpha'-Trehalose 6-phosphate (R02737, EC 2.4.1.15). Catalysed by trehalose 6-phosphate synthase: RhiXN_02873; trehalose 6-phosphate synthase/phosphatase: RhiXN_00650.
alpha,alpha'-Trehalose 6-phosphate <=> alpha,alpha-Trehalose. alpha,alpha'-Trehalose 6-phosphate + H2O <=> alpha,alpha-Trehalose + Orthophosphate (R02778, EC 3.1.3.12). Catalysed by trehalose 6-phosphate synthase/phosphatase: RhiXN_00650.
Cellulose <=> Cellobiose. Cellulose + H2O <=> Cellulose + Cellobiose (R02886, EC 3.2.1.91). Catalysed by cellulose 1,4-beta-cellobiosidase: RhiXN_03603, RhiXN_03720, RhiXN_03746, RhiXN_03748, RhiXN_05767, RhiXN_10329, RhiXN_10345, RhiXN_10348, RhiXN_10378, RhiXN_10389; cellulose 1,4-beta-cellobiosidase: RhiXN_02138, RhiXN_07680.
Cellobiose <=> D-Glucose. Cellobiose + H2O <=> 2 D-Glucose (R00306, EC 3.2.1.21). Catalysed by beta-glucosidase: RhiXN_10371, RhiXN_11105; beta-glucosidase: RhiXN_00975, RhiXN_01632, RhiXN_02019, RhiXN_04159, RhiXN_04601, RhiXN_05783, RhiXN_05784, RhiXN_05785, RhiXN_09433, RhiXN_09927, RhiXN_12174, RhiXN_12202.
Cellulose <=> Cellodextrin. Cellulose + H2O <=> Cellulose + Cellodextrin (R11307, EC 3.2.1.4). Catalysed by endoglucanase: RhiXN_00760, RhiXN_02694, RhiXN_02721, RhiXN_07074, RhiXN_07075, RhiXN_07837, RhiXN_10460, RhiXN_10461, RhiXN_11056.
Cellodextrin <=> Cellobiose. Cellodextrin + (n-2) H2O <=> (n-2) D-Glucose + Cellobiose (R02887, EC 3.2.1.21). Catalysed by beta-glucosidase: RhiXN_10371, RhiXN_11105; beta-glucosidase: RhiXN_00975, RhiXN_01632, RhiXN_02019, RhiXN_04159, RhiXN_04601, RhiXN_05783, RhiXN_05784, RhiXN_05785, RhiXN_09433, RhiXN_09927, RhiXN_12174, RhiXN_12202.
Cellodextrin <=> Cellobiose (R11308, EC 3.2.1.4, 3.2.1.91). Catalysed by endoglucanase: RhiXN_00760, RhiXN_02694, RhiXN_02721, RhiXN_07074, RhiXN_07075, RhiXN_07837, RhiXN_10460, RhiXN_10461, RhiXN_11056; cellulose 1,4-beta-cellobiosidase: RhiXN_03603, RhiXN_03720, RhiXN_03746, RhiXN_03748, RhiXN_05767, RhiXN_10329, RhiXN_10345, RhiXN_10348, RhiXN_10378, RhiXN_10389; cellulose 1,4-beta-cellobiosidase: RhiXN_02138, RhiXN_07680.
UDP-glucose <=> 1,3-beta-D-Glucan. UDP-glucose + 1,3-beta-D-Glucan <=> UDP + 1,3-beta-D-Glucan (R03118, EC 2.4.1.34). Catalysed by 1,3-beta-glucan synthase: RhiXN_01834, RhiXN_05772.
1,3-beta-D-Glucan <=> D-Glucose. 1,3-beta-D-Glucan + H2O <=> D-Glucose + 1,3-beta-D-Glucan (R00308, EC 3.2.1.58). Catalysed by glucan 1,3-beta-glucosidase: RhiXN_00762, RhiXN_01345, RhiXN_01347, RhiXN_01348, RhiXN_02825, RhiXN_03060, RhiXN_03356, RhiXN_04682, RhiXN_07373, RhiXN_07761.
beta-D-Glucoside <=> D-Glucose. beta-D-Glucoside + H2O <=> D-Glucose + ROH (R03527, EC 3.2.1.21). Catalysed by beta-glucosidase: RhiXN_10371, RhiXN_11105; beta-glucosidase: RhiXN_00975, RhiXN_01632, RhiXN_02019, RhiXN_04159, RhiXN_04601, RhiXN_05783, RhiXN_05784, RhiXN_05785, RhiXN_09433, RhiXN_09927, RhiXN_12174, RhiXN_12202.
D-Glucuronolactone <=> D-Glucarate. D-Glucuronolactone + NAD+ + 2 H2O <=> D-Glucarate + NADH + H+ (R02957, EC 1.2.1.3). Catalysed by aldehyde dehydrogenase (NAD+): RhiXN_00610, RhiXN_00630, RhiXN_01195, RhiXN_01196; aldehyde dehydrogenase family 7 member A1: RhiXN_11030.
L-Xylulose <=> L-Arabitol. L-Arabitol + NAD+ <=> L-Xylulose + NADH + H+ (R01903, EC 1.1.1.12). Catalysed by L-arabinitol 4-dehydrogenase: RhiXN_07798.
O-Succinyl-L-homoserine <=> 2-Oxobutanoate. O-Succinyl-L-homoserine + H2O <=> 2-Oxobutanoate + Succinate + Ammonia (R00999, EC 2.5.1.48). Catalysed by cystathionine gamma-synthase: RhiXN_01002.
O-Succinyl-L-homoserine <=> L-Homocysteine. O-Succinyl-L-homoserine + Hydrogen sulfide <=> L-Homocysteine + Succinate (R01288, EC 2.5.1.48). Catalysed by cystathionine gamma-synthase: RhiXN_01002.
Indole-3-acetaldehyde <=> Indole-3-acetate. Indole-3-acetaldehyde + NAD+ + H2O <=> Indole-3-acetate + NADH + H+ (R02678, EC 1.2.1.3). Catalysed by aldehyde dehydrogenase (NAD+): RhiXN_00610, RhiXN_00630, RhiXN_01195, RhiXN_01196; aldehyde dehydrogenase family 7 member A1: RhiXN_11030.
(Indol-3-yl)acetamide <=> Indole-3-acetate. (Indol-3-yl)acetamide + H2O <=> Indole-3-acetate + Ammonia (R03096, EC 3.5.1.4). Catalysed by amidase: RhiXN_06011, RhiXN_06013, RhiXN_07738, RhiXN_07760, RhiXN_07764, RhiXN_08908, RhiXN_09730, RhiXN_11711.
3-Indoleacetonitrile <=> Indole-3-acetate. 3-Indoleacetonitrile + 2 H2O <=> Indole-3-acetate + Ammonia (R03093, EC 3.5.5.1). Catalysed by nitrilase: RhiXN_03289.
L-Tryptophan <=> Indolepyruvate. L-Tryptophan + 2-Oxoglutarate <=> Indolepyruvate + L-Glutamate (R00684, EC 2.6.1.27). Catalysed by tryptophan aminotransferase: RhiXN_03665.
L-Formylkynurenine <=> Formylanthranilate. L-Formylkynurenine + H2O <=> Formylanthranilate + L-Alanine (R03936, EC 3.7.1.3). Catalysed by kynureninase: RhiXN_01547.
Anthranilate <=> L-Kynurenine. L-Kynurenine + H2O <=> Anthranilate + L-Alanine (R00987, EC 3.7.1.3). Catalysed by kynureninase: RhiXN_01547.

This pathway is Metabolic pathways - Rhizoctonia solani.
KEGG pathway rsx01100
